Ubiquinone and other terpenoid-quinone biosynthesis in Acinetobacter ursingii NIPH 706
Subsystem of 1217716.3 (emmamglass/ProbioticsAndWomensHealth), a genome-scale metabolic model of Acinetobacter ursingii NIPH 706. It holds 21 reactions and 28 genes.
The model file names no subsystems; reactions are grouped by the subsystem or pathway that their identifiers have in BiGG, VMH, KEGG or MetaCyc, so a group may be only a fragment of its pathway.
The model names genes by KEGG entries, such as aug:URS_0223. These are probably homologs, not this organism's own genes.

1. Tyrosine Transaminase (rxn37937_c), EC 2.6.1.1, 2.6.1.5, 2.6.1.57
   2-Oxoglutarate + L-Tyrosine ⇌ L-Glutamate + p-hydroxyphenylpyruvate  (cytosol)
   Genes: aug:URS_0223 or aug:URS_1773 or aug:URS_1219 or aug:URS_3250

2. rxn03394 (rxn03394_c), EC 1.14.13.-
   2-Octaprenylphenol + NADPH + O2 + H+ → 2-Octaprenyl-6-hydroxyphenol + H2O + NADP  (cytosol)
   Genes: aug:URS_3303

3. S-Adenosyl-L-Methionine:3-(All-Trans-Octaprenyl)Benzene-1,2-Diol 2-O-Methyltransferase (rxn03395_c), EC 2.1.1.222
   S-Adenosyl-L-methionine + 2-Octaprenyl-6-hydroxyphenol ⇌ 2-Octaprenyl-6-methoxyphenol + S-Adenosyl-homocysteine + H+  (cytosol)
   Genes: run:DR864_11465 or halk:CUU95_14250 or aug:URS_1173

4. R05614 (rxn32357_c), EC 2.1.1.64
   2-Octaprenyl-3-methyl-5-hydroxy-6-methoxy-1,4-benzoquinone + S-Adenosyl-L-methionine ⇌ Ubiquinone-8 + S-Adenosyl-homocysteine + 3 H+  (cytosol)
   Genes: run:DR864_11465 or halk:CUU95_14250 or aug:URS_1173

5. S-Adenosyl-L-Methionine:3-Polyprenylcatechol 1-O-Methyltransferase; (rxn33220_c), EC 2.1.1.-, 2.1.1.222
   S-Adenosyl-L-methionine + 3-Polyprenylcatechol ⇌ 2-Polyprenyl-6-methoxyphenol + S-Adenosyl-homocysteine + H+  (cytosol)
   Genes: run:DR864_11465 or halk:CUU95_14250 or aug:URS_1173

6. R08781 (rxn15785_c), EC 2.1.1.114, 2.1.1.64
   2-Polyprenyl-3-methyl-5-hydroxy-6-methoxy-1,4-benzoquinone + S-Adenosyl-L-methionine ⇌ Q + S-Adenosyl-homocysteine  (cytosol)
   Genes: run:DR864_11465 or halk:CUU95_14250 or aug:URS_1173

7. R08774 (rxn15783_c), EC 2.1.1.201
   2-Polyprenyl-6-methoxy-1,4-benzoquinone + S-Adenosyl-L-methionine ⇌ 2-Polyprenyl-3-methyl-6-methoxy-1,4-benzoquinone + S-Adenosyl-homocysteine + H+  (cytosol)
   Genes: nas:GCU68_11595 or blr:BRLA_c019110 or aug:URS_1433

8. S-Adenosyl-L-Methione:Demethylmenaquinone Methyltransferase (rxn06831_c), EC 2.1.1.163
   2dmmq7 + S-Adenosyl-L-methionine ⇌ S-Adenosyl-homocysteine + H+ + mql7  (cytosol)
   Genes: nas:GCU68_11595 or blr:BRLA_c019110 or aug:URS_1433

9. S-adenosyl-L-methione:demethylmenaquinol methyltransferase (rxn16584_c), EC 2.1.1.163
   Demethylmenaquinol + S-Adenosyl-L-methionine ⇌ S-Adenosyl-homocysteine + H+ + Menaquinol  (cytosol)
   Genes: nas:GCU68_11595 or blr:BRLA_c019110 or aug:URS_1433

10. Nadh:Menaquinone Oxidoreductase (rxn11156_c), EC 1.6.5.2
   mql7 + NADH + H+ ⇌ Menaquinol + NAD  (cytosol)
   Genes: bcz:BCE33L3128 or dat:HRM2_16600 or ncn:BZZ01_16035 or aug:URS_1936 or esj:SJ05684_b55300 or aug:URS_2050 or aug:URS_0536

11. R08775 (rxn15784_c), EC 1.14.13.-
   NADPH + O2 + 2-Polyprenyl-3-methyl-6-methoxy-1,4-benzoquinone ⇌ 2-Polyprenyl-3-methyl-5-hydroxy-6-methoxy-1,4-benzoquinone + H2O + NADP  (cytosol)
   Genes: aug:URS_2918

12. R08773 (rxn15782_c), EC 1.14.13.-
   O2 + 2-Polyprenyl-6-methoxyphenol ⇌ 2-Polyprenyl-6-methoxy-1,4-benzoquinone + H2O  (cytosol)
   Genes: aug:URS_3304

13. 2-polyprenylphenol,NADPH:oxygen oxidoreductase (6-hydroxylating) (rxn32466_c)
   2-Polyprenylphenol + NADPH + O2 + H+ ⇌ 3-Polyprenylcatechol + H2O + NADP  (cytosol)
   Genes: aug:URS_3303

14. 5-Enolpyruvoyl-6-Hydroxy-2-Succinylcyclohex-3-Ene-1-Carboxylate Pyruvate-Lyase [(1R,6R)-6-Hydroxy-2-Succinylcyclohexa-2,4-Diene-1-Carboxylate-Forming] (rxn25492_c), EC 4.2.99.20
   2-Succinyl-5-enolpyruvyl-6-hydroxy-3-cyclohexene-1-carboxylate → SHCHC + Pyruvate  (cytosol)
   Genes: oih:OB2324

15. 4-Hydroxybenzoyl-CoA hydrolase (rxn00965_c), EC 3.1.2.23
   4-Hydroxybenzoyl-CoA + H2O → CoA + H+ + 4-Hydroxybenzoate  (cytosol)
   Genes: maq:Maqu_1703 or phl:KKY_2322 or cmai:BFX80_09195 or psw:LK03_11285

16. All-Trans-Octaprenyl-Diphosphate:4-Hydroxybenzoate 3-Octaprenyltransferase (rxn03893_c), EC 2.5.1.-, 2.5.1.39
   4-Hydroxybenzoate + Farnesylfarnesylgeraniol → 3-Octaprenyl-4-hydroxybenzoate + PPi + H+  (cytosol)
   Genes: aug:URS_2296

17. Polyisopentenylpyrolinate:4-hydroxybenzoate nonaprenyltransferase (rxn11643_c), EC 2.5.1.-, 2.5.1.39
   Polyprenyl diphosphate + 4-Hydroxybenzoate ⇌ 4-Hydroxy-3-polyprenylbenzoate + PPi + H+  (cytosol)
   Genes: aug:URS_2296

18. rxn03397_c, EC 2.1.1.201
   2-Octaprenyl-6-methoxy-1,4-benzoquinone + S-Adenosyl-L-methionine → 2-Octaprenyl-3-methyl-6-methoxy-1,4-benzoquinone + S-Adenosyl-homocysteine + H+  (cytosol)
   Genes: nas:GCU68_11595 or blr:BRLA_c019110 or aug:URS_1433

19. rxn04674 (rxn04674_c), EC 2.1.1.163
   Demethylphylloquinone + S-Adenosyl-L-methionine → Vitamin K1 + S-Adenosyl-homocysteine + H+  (cytosol)
   Genes: nas:GCU68_11595 or blr:BRLA_c019110 or aug:URS_1433

20. chorismate pyruvate-lyase (4-hydroxybenzoate-forming) (rxn00966_c), EC 4.1.3.40
   Chorismate → Pyruvate + 4-Hydroxybenzoate  (cytosol)
   Genes: aug:URS_2295

21. R08588 (rxn15754_c), EC 1.21.-.-
   Dehypoxanthine futalosine → Cyclic de-hypoxanthine futalosine + 2 H+  (cytosol)
   Genes: tts:Ththe16_1102